Purine synthesis in Lactobacillus plantarum 16
Subsystem of AGORA2 Lactobacillus plantarum 16, a genome-scale metabolic model of Lactobacillus plantarum 16, version 2.01. It holds 11 reactions and 14 genes.
Reactions are grouped by the subsystem they have in other AGORA2 strains.

- N6-(1,2-Dicarboxyethyl)-AMP ⇌ AMP + Fumarate in the cytoplasm. adenylsuccinate lyase (EC 4.3.2.2), encoded by WP_016527358.1 or LP16_RS12890 or LP16_RS12890 or WP_016527358.1.
- (S)-2-[5-Amino-1-(5-phospho-D-ribosyl)imidazole-4-carboxamido]succinate ⇌ 5-Amino-1-(5-Phospho-D-ribosyl)imidazole-4-carboxamide + Fumarate in the cytoplasm. adenylosuccinate lyase (EC 4.3.2.2), encoded by WP_016527358.1 or LP16_RS12890 or WP_016527358.1 or LP16_RS12890.
- 10-Formyltetrahydrofolate + 5-Amino-1-(5-Phospho-D-ribosyl)imidazole-4-carboxamide ⇌ 5-Formamido-1-(5-phospho-D-ribosyl)imidazole-4-carboxamide + 5,6,7,8-Tetrahydrofolate in the cytoplasm. Phosphoribosylaminoimidazolecarboxamide Formyltransferase (EC 2.1.2.3), encoded by 1327988.3.2206_12.peg.
- Water + IMP ⇌ 5-Formamido-1-(5-phospho-D-ribosyl)imidazole-4-carboxamide in the cytoplasm. IMP Cyclohydrolase (EC 2.1.2.3, 3.5.4.10), encoded by 1327988.3.2206_12.peg.
- L-glutamine + Water + 5-Phospho-alpha-D-ribose 1-diphosphate → L-glutamate + Diphosphate + 5-Phospho-beta-D-ribosylamine in the cytoplasm. Glutamine Phosphoribosyldiphosphate Amidotransferase (EC 2.4.2.14), encoded by 1327988.3.2209.peg.
- ATP + Glycine + 5-Phospho-beta-D-ribosylamine → ADP + N1-(5-Phospho-D-ribosyl)glycinamide + proton + hydrogenphosphate in the cytoplasm. phosphoribosylglycinamide synthetase (EC 6.3.4.13), encoded by 1327988.3.2205.peg.
- 10-Formyltetrahydrofolate + N1-(5-Phospho-D-ribosyl)glycinamide → N2-Formyl-N1-(5-phospho-D-ribosyl)glycinamide + proton + 5,6,7,8-Tetrahydrofolate in the cytoplasm. phosphoribosylglycinamide formyltransferase, irreversible (EC 2.1.2.2), encoded by 1327988.3.2207_3.peg.
- ATP + N2-Formyl-N1-(5-phospho-D-ribosyl)glycinamide + L-glutamine + Water → ADP + 2-(Formamido)-N1-(5-phospho-D-ribosyl)acetamidine + L-glutamate + proton + hydrogenphosphate in the cytoplasm. Phosphoribosylformylglycinamidine Synthase (EC 6.3.5.3), encoded by 1327988.3.2210_5.peg or 1327988.3.2211_6.peg or 1327988.3.2212_7.peg.
- ATP + 2-(Formamido)-N1-(5-phospho-D-ribosyl)acetamidine → ADP + 5-amino-1-(5-phospho-D-ribosyl)imidazole + 2 proton + hydrogenphosphate in the cytoplasm. phosphoribosylaminoimidazole synthase (EC 6.3.3.1), encoded by 1327988.3.2208_8.peg.
- 5-amino-1-(5-phospho-D-ribosyl)imidazole + ATP + Bicarbonate → 5-amino-1-(5-phospho-D-ribosyl)imidazole-4-carboxylate + ADP + proton + hydrogenphosphate in the cytoplasm. Phosphoribosylaminoimidazole carboxylase (EC 4.1.1.21), encoded by 1327988.3.2214_9.peg or 1327988.3.2215_22.peg or 1327988.3.945_9.peg.
- 5-amino-1-(5-phospho-D-ribosyl)imidazole-4-carboxylate + L-aspartate + ATP → (S)-2-[5-Amino-1-(5-phospho-D-ribosyl)imidazole-4-carboxamido]succinate + ADP + proton + hydrogenphosphate in the cytoplasm. phosphoribosylaminoimidazolesuccinocarboxamide synthase (EC 6.3.2.6), encoded by 1327988.3.2213_10.peg.